A KEGG organism pathway
Organism: Terrisporobacter hibernicus (Prokaryotes > Bacteria > Clostridia > Terrisporobacter)
Derived from the reference map by orthology, which does not show that the pathway is active here.
Only part of this genome's gene assignments is listed here.

Reaction sequence 1 (genes listed for only part of it):
(1) IMP => Xanthosine 5'-phosphate. IMP + NAD+ + H2O <=> Xanthosine 5'-phosphate + NADH + H+ (R01130, EC 1.1.1.205). Catalysed by IMP dehydrogenase: guaB (JW646_10290).
(2) Xanthosine 5'-phosphate => GMP. ATP + Xanthosine 5'-phosphate + Ammonia <=> AMP + Diphosphate + GMP (R01230, EC 6.3.5.2). Catalysed by GMP synthase (glutamine-hydrolysing): guaA (JW646_10295). Alternatively: ATP + Xanthosine 5'-phosphate + L-Glutamine + H2O <=> AMP + Diphosphate + GMP + L-Glutamate (R01231, EC 6.3.5.2). Catalysed by GMP synthase (glutamine-hydrolysing): guaA.
(3) GMP <=> GDP. ATP + GMP <=> ADP + GDP (R00332, EC 2.7.4.8). Catalysed by guanylate kinase: gmk (JW646_14295).
(4) GDP <=> GTP. Reaction R00330.

Reaction sequence 2 (genes listed for only part of it):
(1) ADP => dADP. dADP + Thioredoxin disulfide + H2O <=> Thioredoxin + ADP (R02017, EC 1.17.4.1). Catalysed by ribonucleoside-diphosphate reductase alpha chain: JW646_02485, nrdE (JW646_19025); ribonucleoside-diphosphate reductase beta chain: nrdF (JW646_19020).
(2) dADP <=> dATP. Reaction R01137.
(3) New starting compound: GDP => dGDP. dGDP + Thioredoxin disulfide + H2O <=> GDP + Thioredoxin (R02019, EC 1.17.4.1). Catalysed by ribonucleoside-diphosphate reductase alpha chain: JW646_02485, nrdE; ribonucleoside-diphosphate reductase beta chain: nrdF.
(4) dGDP <=> dGTP. Reaction R01857.
(5) New starting compound: CDP => dCDP. dCDP + Thioredoxin disulfide + H2O <=> Thioredoxin + CDP (R02024, EC 1.17.4.1). Catalysed by ribonucleoside-diphosphate reductase alpha chain: JW646_02485, nrdE; ribonucleoside-diphosphate reductase beta chain: nrdF.
(6) dCDP <=> dCTP. Reaction R02326.
(7) New starting compound: UDP <=> dUDP. dUDP + Thioredoxin disulfide + H2O <=> Thioredoxin + UDP (R02018, EC 1.17.4.1). Catalysed by ribonucleoside-diphosphate reductase alpha chain: JW646_02485, nrdE; ribonucleoside-diphosphate reductase beta chain: nrdF.
(8) dUDP <=> dUTP. Reaction R02331.

Reaction sequence 3 (genes listed for only part of it):
(1) AMP => IMP. Reaction R00181.
(2) IMP => Inosine. IMP + H2O <=> Inosine + Orthophosphate (R01126, EC 3.1.3.5). Catalysed by 5'/3'-nucleotidase: surE (JW646_02900).
(3) From the substrate of step 1: AMP => Adenosine. AMP + H2O <=> Adenosine + Orthophosphate (R00183, EC 3.1.3.5). Catalysed by 5'/3'-nucleotidase: surE.
(4) Adenosine => Inosine. Adenosine + H2O <=> Inosine + Ammonia (R01560, EC 3.5.4.4). Catalysed by adenosine deaminase: JW646_19965; purine-nucleoside/S-methyl-5'-thioadenosine phosphorylase / adenosine deaminase: pgeF (JW646_14115).
(5) Inosine <=> Hypoxanthine. Inosine + Orthophosphate <=> Hypoxanthine + alpha-D-Ribose 1-phosphate (R01863, EC 2.4.2.1). Catalysed by purine-nucleoside phosphorylase: JW646_03285; purine-nucleoside phosphorylase: deoD (JW646_18680); purine-nucleoside/S-methyl-5'-thioadenosine phosphorylase / adenosine deaminase: pgeF; purine/pyrimidine-nucleoside phosphorylase: JW646_00585.
(6) Hypoxanthine => Xanthine. Reaction R01768 or R01769.
(7) Xanthine => Urate. Reaction R02103 or R02107.

Reaction sequence 4 (genes listed for only part of it):
(1) IMP => N6-(1,2-Dicarboxyethyl)-AMP. GTP + IMP + L-Aspartate <=> GDP + Orthophosphate + N6-(1,2-Dicarboxyethyl)-AMP (R01135, EC 6.3.4.4). Catalysed by adenylosuccinate synthase: JW646_09505.
(2) N6-(1,2-Dicarboxyethyl)-AMP => AMP. N6-(1,2-Dicarboxyethyl)-AMP <=> Fumarate + AMP (R01083, EC 4.3.2.2). Catalysed by adenylosuccinate lyase: purB (JW646_15260).
(3) AMP <=> ADP. ATP + AMP <=> 2 ADP (R00127, EC 2.7.4.3). Catalysed by adenylate kinase: JW646_08690.
(4) ADP <=> ATP. Reaction R00331.

Reaction sequence 5 (genes listed for only part of it):
(1) UDP <=> dUDP. Reaction R02018 (JW646_02485, nrdE, nrdF), as in step 7 of reaction sequence 2.
(2) dUDP <=> dUTP. Reaction R02331.
(3) dUTP => dUMP. dUTP + H2O <=> dUMP + Diphosphate (R02100, EC 3.6.1.23). Catalysed by dUTP diphosphatase: JW646_13290.
(4) dUMP => dTMP. 5,10-Methylenetetrahydrofolate + dUMP + NADPH + H+ <=> Tetrahydrofolate + dTMP + NADP+ (R06613, EC 2.1.1.148). Catalysed by thymidylate synthase (FAD): thyX (JW646_08890), thyX (JW646_11320).
(5) dTMP => dTDP. Reaction R02094.
(6) dTDP <=> dTTP. Reaction R02093.

Reaction sequence 6 (genes listed for only part of it):
(1) GMP => Guanosine. GMP + H2O <=> Guanosine + Orthophosphate (R01227, EC 3.1.3.5). Catalysed by 5'/3'-nucleotidase: surE.
(2) Guanosine <=> Guanine. Guanosine + Orthophosphate <=> Guanine + alpha-D-Ribose 1-phosphate (R02147, EC 2.4.2.1). Catalysed by purine-nucleoside phosphorylase: JW646_03285; purine-nucleoside phosphorylase: deoD; purine-nucleoside/S-methyl-5'-thioadenosine phosphorylase / adenosine deaminase: pgeF; purine/pyrimidine-nucleoside phosphorylase: JW646_00585.
(3) Guanine => Xanthine. Reaction R01676.
(4) Xanthine => Urate. Reaction R02103 or R02107.

Further reactions:
UMP <=> UDP. ATP + UMP <=> ADP + UDP (R00158, EC 2.7.4.22). Catalysed by uridylate kinase: pyrH (JW646_02535).
Adenine <=> AMP. AMP + Diphosphate <=> Adenine + 5-Phospho-alpha-D-ribose 1-diphosphate (R00190, EC 2.4.2.7). Catalysed by adenine phosphoribosyltransferase: JW646_11240.
Adenine => Hypoxanthine. Adenine + H2O <=> Hypoxanthine + Ammonia (R01244, EC 3.5.4.2). Catalysed by adenine deaminase: ade (JW646_13810).
Hypoxanthine => IMP. IMP + Diphosphate <=> Hypoxanthine + 5-Phospho-alpha-D-ribose 1-diphosphate (R01132, EC 2.4.2.8). Catalysed by hypoxanthine phosphoribosyltransferase: hpt (JW646_04010), hpt (JW646_07480).
dGTP => Deoxyguanosine. dGTP + H2O <=> Deoxyguanosine + Triphosphate (R01856, EC 3.1.5.1). Catalysed by dGTPase: JW646_16145.
Deoxyguanosine => dGMP. ATP + Deoxyguanosine <=> ADP + dGMP (R01967, EC 2.7.1.113). Catalysed by deoxyguanosine kinase: JW646_15880.
dGMP => Deoxyguanosine. dGMP + H2O <=> Deoxyguanosine + Orthophosphate (R01968, EC 3.1.3.5). Catalysed by 5'/3'-nucleotidase: surE.
Deoxyguanosine <=> Guanine. Deoxyguanosine + Orthophosphate <=> Guanine + 2-Deoxy-D-ribose 1-phosphate (R01969, EC 2.4.2.1). Catalysed by purine-nucleoside phosphorylase: JW646_03285; purine-nucleoside phosphorylase: deoD.
Guanine => GMP. GMP + Diphosphate <=> Guanine + 5-Phospho-alpha-D-ribose 1-diphosphate (R01229, EC 2.4.2.22, 2.4.2.8). Catalysed by hypoxanthine phosphoribosyltransferase: hpt; xanthine phosphoribosyltransferase: JW646_07575.
dGMP <=> dGDP. ATP + dGMP <=> ADP + dGDP (R02090, EC 2.7.4.8). Catalysed by guanylate kinase: gmk.
Uracil => UMP. UMP + Diphosphate <=> Uracil + 5-Phospho-alpha-D-ribose 1-diphosphate (R00966, EC 2.4.2.9). Catalysed by uracil phosphoribosyltransferase: upp (JW646_08155); pyrimidine operon attenuation protein / uracil phosphoribosyltransferase: pyrR (JW646_14260).
UMP => Uridine. UMP + H2O <=> Uridine + Orthophosphate (R00963, EC 3.1.3.5). Catalysed by 5'/3'-nucleotidase: surE.
Uridine => UMP. ATP + Uridine <=> ADP + UMP (R00964, EC 2.7.1.48). Catalysed by uridine kinase: udk (JW646_04920), JW646_10655.
Uridine => UMP. GTP + Uridine <=> GDP + UMP (R00968, EC 2.7.1.48). Catalysed by uridine kinase: udk, JW646_10655.
Uridine <=> Uracil. Uridine + Orthophosphate <=> Uracil + alpha-D-Ribose 1-phosphate (R01876, EC 2.4.2.2). Catalysed by pyrimidine-nucleoside phosphorylase: JW646_03305, JW646_14595; purine/pyrimidine-nucleoside phosphorylase: JW646_00585.
CMP => Cytidine. CMP + H2O <=> Cytidine + Orthophosphate (R00511, EC 3.1.3.5). Catalysed by 5'/3'-nucleotidase: surE.
Cytidine => CMP. ATP + Cytidine <=> ADP + CMP (R00513, EC 2.7.1.48). Catalysed by uridine kinase: udk, JW646_10655.
CMP <=> CDP. ATP + CMP <=> ADP + CDP (R00512, EC 2.7.4.25). Catalysed by CMP/dCMP kinase: cmk (JW646_18805).
Cytidine => CMP. GTP + Cytidine <=> GDP + CMP (R00517, EC 2.7.1.48). Catalysed by uridine kinase: udk, JW646_10655.
Cytidine => Uridine. Cytidine + H2O <=> Uridine + Ammonia (R01878, EC 3.5.4.5). Catalysed by cytidine deaminase: JW646_00690.
Cytidine <=> Cytosine. Cytidine + Orthophosphate <=> Cytosine + alpha-D-Ribose 1-phosphate (R02296, EC 2.4.2.2). Catalysed by pyrimidine-nucleoside phosphorylase: JW646_03305, JW646_14595; purine/pyrimidine-nucleoside phosphorylase: JW646_00585.
dCMP => dUMP. dCMP + H2O <=> dUMP + Ammonia (R01663, EC 3.5.4.12). Catalysed by dCMP deaminase: JW646_11305.
dUMP => Deoxyuridine. dUMP + H2O <=> Deoxyuridine + Orthophosphate (R02102, EC 3.1.3.5). Catalysed by 5'/3'-nucleotidase: surE.
Deoxyuridine => dUMP. ATP + Deoxyuridine <=> ADP + dUMP (R02099, EC 2.7.1.21). Catalysed by thymidine kinase: JW646_08190.
dCMP => Deoxycytidine. dCMP + H2O <=> Deoxycytidine + Orthophosphate (R01664, EC 3.1.3.5). Catalysed by 5'/3'-nucleotidase: surE.
Deoxycytidine => dCMP. ATP + Deoxycytidine <=> ADP + dCMP (R01666, EC 2.7.1.74). Catalysed by deoxyadenosine/deoxycytidine kinase: JW646_15875.
dCMP <=> dCDP. ATP + dCMP <=> ADP + dCDP (R01665, EC 2.7.4.25). Catalysed by CMP/dCMP kinase: cmk.
Deoxycytidine => Deoxyuridine. Deoxycytidine + H2O <=> Deoxyuridine + Ammonia (R02485, EC 3.5.4.5). Catalysed by cytidine deaminase: JW646_00690.
dTMP => Thymidine. dTMP + H2O <=> Thymidine + Orthophosphate (R01569, EC 3.1.3.5). Catalysed by 5'/3'-nucleotidase: surE.
Thymidine => dTMP. ATP + Thymidine <=> ADP + dTMP (R01567, EC 2.7.1.21). Catalysed by thymidine kinase: JW646_08190.
Thymidine <=> Thymine. Thymidine + Orthophosphate <=> Thymine + 2-Deoxy-D-ribose 1-phosphate (R01570, EC 2.4.2.2). Catalysed by pyrimidine-nucleoside phosphorylase: JW646_03305, JW646_14595; purine/pyrimidine-nucleoside phosphorylase: JW646_00585.
dTTP => dTMP. dTTP + H2O <=> dTMP + Diphosphate (R11323, EC 3.6.1.-). Catalysed by nucleoside triphosphate pyrophosphatase: JW646_12805.
Adenosine <=> Adenine. Adenosine + Orthophosphate <=> Adenine + alpha-D-Ribose 1-phosphate (R01561, EC 2.4.2.1). Catalysed by purine-nucleoside phosphorylase: JW646_03285; purine-nucleoside phosphorylase: deoD; purine-nucleoside/S-methyl-5'-thioadenosine phosphorylase / adenosine deaminase: pgeF; purine/pyrimidine-nucleoside phosphorylase: JW646_00585.
Xanthine => Xanthosine 5'-phosphate. Xanthosine 5'-phosphate + Diphosphate <=> Xanthine + 5-Phospho-alpha-D-ribose 1-diphosphate (R02142, EC 2.4.2.22, 2.4.2.8). Catalysed by hypoxanthine phosphoribosyltransferase: hpt; xanthine phosphoribosyltransferase: JW646_07575.
Xanthosine 5'-phosphate => Xanthosine. Xanthosine 5'-phosphate + H2O <=> Xanthosine + Orthophosphate (R02719, EC 3.1.3.5). Catalysed by 5'/3'-nucleotidase: surE.
Xanthosine <=> Xanthine. Xanthosine + Orthophosphate <=> Xanthine + alpha-D-Ribose 1-phosphate (R02297, EC 2.4.2.1). Catalysed by purine-nucleoside phosphorylase: JW646_03285; purine-nucleoside phosphorylase: deoD; purine/pyrimidine-nucleoside phosphorylase: JW646_00585.
ATP => ADP. ATP + H2O <=> ADP + Orthophosphate (R00086, EC 3.6.1.15). Catalysed by nucleoside-triphosphatase: JW646_19505.
ATP => dATP. ATP + Formate <=> dATP + CO2 + H2O (R11634, EC 1.1.98.6). Catalysed by ribonucleoside-triphosphate reductase (formate): JW646_09840, nrdD (JW646_11310).
GTP => dGTP. GTP + Formate <=> dGTP + CO2 + H2O (R11633, EC 1.1.98.6). Catalysed by ribonucleoside-triphosphate reductase (formate): JW646_09840, nrdD.
UTP => UMP. UTP + H2O <=> UMP + Diphosphate (R00662, EC 3.6.1.-). Catalysed by nucleoside triphosphate pyrophosphatase: JW646_12805.
UTP => dUTP. UTP + Formate <=> dUTP + CO2 + H2O (R11635, EC 1.1.98.6). Catalysed by ribonucleoside-triphosphate reductase (formate): JW646_09840, nrdD.
CTP => CMP. CTP + H2O <=> CMP + Diphosphate (R00515, EC 3.6.1.-). Catalysed by nucleoside triphosphate pyrophosphatase: JW646_12805.
CTP => dCTP. CTP + Formate <=> dCTP + CO2 + H2O (R11636, EC 1.1.98.6). Catalysed by ribonucleoside-triphosphate reductase (formate): JW646_09840, nrdD.
2'-Deoxyinosine 5'-phosphate => Deoxyinosine. 2'-Deoxyinosine 5'-phosphate + H2O <=> Deoxyinosine + Orthophosphate (R12958, EC 3.1.3.5). Catalysed by 5'/3'-nucleotidase: surE.
Deoxyinosine <=> Hypoxanthine. Deoxyinosine + Orthophosphate <=> Hypoxanthine + 2-Deoxy-D-ribose 1-phosphate (R02748, EC 2.4.2.1). Catalysed by purine-nucleoside phosphorylase: JW646_03285; purine-nucleoside phosphorylase: deoD.
dAMP <=> dADP. ATP + dAMP <=> ADP + dADP (R01547, EC 2.7.4.3). Catalysed by adenylate kinase: JW646_08690.
dAMP => Deoxyadenosine. dAMP + H2O <=> Deoxyadenosine + Orthophosphate (R02088, EC 3.1.3.5). Catalysed by 5'/3'-nucleotidase: surE.
Deoxyadenosine => dAMP. ATP + Deoxyadenosine <=> ADP + dAMP (R02089, EC 2.7.1.76). Catalysed by deoxyadenosine/deoxycytidine kinase: JW646_15875.
Deoxyadenosine => Deoxyinosine. Deoxyadenosine + H2O <=> Deoxyinosine + Ammonia (R02556, EC 3.5.4.4). Catalysed by adenosine deaminase: JW646_19965.
Deoxyadenosine <=> Adenine. Deoxyadenosine + Orthophosphate <=> Adenine + 2-Deoxy-D-ribose 1-phosphate (R02557, EC 2.4.2.1). Catalysed by purine-nucleoside phosphorylase: JW646_03285; purine-nucleoside phosphorylase: deoD.

This pathway is Nucleotide metabolism - Terrisporobacter hibernicus.
KEGG pathway tem01232
Class: Pathway map
